Porphyrin and chlorophyll metabolism in Lactiplantibacillus plantarum
Subsystem of Lactobacillus plantarum strain BDGP2 (Tjmoutinho/Lactobacillus), a genome-scale metabolic model of Lactiplantibacillus plantarum. It holds 18 reactions and 5 genes.
The model file names no subsystems; reactions are grouped by the subsystem or pathway that their identifiers have in BiGG, VMH, KEGG or MetaCyc, so a group may be only a fragment of its pathway.

- 2 H+ + Cobalt-precorrin 8 <-> Cobyrinate in the cytosol. precorrin-8X methylmutase (EC 5.4.1.2, 5.4.99.60), encoded by 1590_._549_._peg_._3391.
- 3 H+ + Precorrin 8 <-> Hydrogenobyrinate in the cytosol. Precorrin 8X 11,12-methylmutase (EC 5.4.1.2, 5.4.99.61), encoded by 1590_._549_._peg_._3391.
- 2 H2O + 2 ATP + 2 L-Glutamine + Hydrogenobyrinate <-> 2 ADP + 2 Phosphate + 2 L-Glutamate + 2 H+ + Hydrogenobyrinate diamide in the cytosol. rxn06887 (EC 6.3.5.9), encoded by 1590_._549_._peg_._2622.
- ATP + L-Glutamate + tRNA-Glu -> PPi + AMP + H+ + L-Glutamyl-tRNA-Glu in the cytosol. L-Glutamate:tRNA(Glu) ligase (AMP-forming) (EC 6.1.1.17, 6.1.1.24), encoded by 1590_._549_._peg_._3243.
- Protoporphyrin + Fe2+ <-> Heme + 2 H+ in the cytosol. protoheme ferro-lyase (protoporphyrin-forming) (EC 4.99.1.1), encoded by 1590_._549_._peg_._1345.
- 6 H2O + 2 Protoporphyrin -> 3 O2 + 2 ProtoporphyrinogenIX in the cytosol. Protoporphyrinogen-IX:oxygen oxidoreductase (EC 1.3.3.4), no gene assigned.
- 2 H2O + 2 CO2 + ProtoporphyrinogenIX -> O2 + 2 H+ + CoproporphyrinogenIII in the cytosol. Coproporphyrinogen:oxygen oxidoreductase(decarboxylating) (EC 1.3.3.3), no gene assigned.
- 4 CO2 + CoproporphyrinogenIII -> 4 H+ + UroporphyrinogenIII in the cytosol. Uroporphyrinogen-III carboxy-lyase (EC 4.1.1.37), no gene assigned.
- 2 S-Adenosyl-L-methionine + UroporphyrinogenIII -> 2 S-Adenosyl-homocysteine + H+ + Precorrin 2 in the cytosol. S-Adenosyl-L-methionine:uroporphyrin-III C-methyltransferase (EC 2.1.1.107), no gene assigned.
- NAD + Precorrin 2 -> NADH + 2 H+ + Sirohydrochlorin in the cytosol. S-Adenosyl-L-methionine:uroporphyrin-III C-methyltransferase (EC 1.3.1.76), no gene assigned.
- Sirohydrochlorin + Fe2+ -> 2 H+ + Siroheme in the cytosol. S-Adenosyl-L-methionine:uroporphyrin-III C-methyltransferase (EC 4.99.1.4), no gene assigned.
- ATP + H+ + Cobinamide -> Triphosphate + Adenosyl cobinamide in the cytosol. ATP:cobinamide Cobeta-adenosyltransferase (EC 2.5.1.17), no gene assigned.
- ATP + Adenosyl cobinamide <-> ADP + H+ + Adenosyl cobinamide phosphate in the cytosol. Adenosyl cobinamide kinase (EC 2.7.1.156), encoded by 1590_._549_._peg_._2549.
- GTP + Adenosyl cobinamide <-> GDP + H+ + Adenosyl cobinamide phosphate in the cytosol. rxn04413 (EC 2.7.1.156), encoded by 1590_._549_._peg_._2549.
- GTP + Adenosyl cobinamide phosphate -> PPi + H+ + Adenosylcobinamide-GDP in the cytosol. Adenosyl cobinamide phosphate guanyltransferase (EC 2.7.7.62), no gene assigned.
- alpha-Ribazole + Adenosylcobinamide-GDP -> H+ + GMP + Calomide in the cytosol. Adenosylcobalamin 5'-phosphate synthase (EC 2.7.8.26), no gene assigned.
- Nicotinate ribonucleotide + Dimethylbenzimidazole -> H+ + Niacin + alpha-Ribazole 5'-phosphate in the cytosol. Nicotinate-nucleotide:dimethylbenzimidazole phospho-D-ribosyltransferase (EC 2.4.2.21), no gene assigned.
- H2O + alpha-Ribazole 5'-phosphate -> Phosphate + alpha-Ribazole in the cytosol. alpha-ribazole 5-phosphate phosphatase (EC 3.1.3.73), no gene assigned.